Cardiolipin Biosynthesis CL(11:0/i-16:0/i-20:0/25:0) (SMP0615176)

Organism: Rattus norvegicus
Category: Metabolite Pathway / Metabolic
Propagated by homology from SMP0188374

Summary
Cardiolipin (CL) is an important component of the inner mitochondrial membrane where it constitutes about 20% of the total lipid composition. It is essential for the optimal function of numerous enzymes that are involved in mitochondrial energy metabolism (Wikipedia). Cardiolipin biosynthesis occurs mainly in the mitochondria, but there also exists an alternative synthesis route for CDP-diacylglycerol that takes place in the endoplasmic reticulum. This second route may supplement this pathway. All membrane-localized enzymes are coloured dark green in the image. First, dihydroxyacetone phosphate (or glycerone phosphate) from glycolysis is used by the cytosolic enzyme glycerol-3-phosphate dehydrogenase [NAD(+)] to synthesize sn-glycerol 3-phosphate. Second, the mitochondrial outer membrane enzyme glycerol-3-phosphate acyltransferase esterifies an acyl-group to the sn-1 position of sn-glycerol 3-phosphate to form 1-acyl-sn-glycerol 3-phosphate (lysophosphatidic acid or LPA). Third, the enzyme 1-acyl-sn-glycerol-3-phosphate acyltransferase converts LPA into phosphatidic acid (PA or 1,2-diacyl-sn-glycerol 3-phosphate) by esterifying an acyl-group to the sn-2 position of the glycerol backbone. PA is then transferred to the inner mitochondrial membrane to continue cardiolipin synthesis. Fourth, magnesium-dependent phosphatidate cytidylyltransferase catalyzes the conversion of PA into CDP-diacylglycerol. Fifth, CDP-diacylglycerol--glycerol-3-phosphate 3-phosphatidyltransferase synthesizes phosphatidylglycerophosphate (PGP). Sixth, phosphatidylglycerophosphatase and protein-tyrosine phosphatase dephosphorylates PGP to form phosphatidylglycerol (PG). Last, cardiolipin synthase catalyzes the synthesis of cardiolipin by transferring a phosphatidyl group from a second CDP-diacylglycerol to PG. It requires a divalent metal cation cofactor.

References
PMID 15057822, PMID 22673903, PMID 15489334, PMID 15632090